# Adenosylcobalamin Salvage from Cobinamide (SMP0467023)

Organism: Prevotella salivae DSM 15606
Category: Metabolite Pathway / Metabolic
Propagated by homology from SMP0001898

## Summary
Cobinamide is incorporated from the extracellular space through a transport system into the cytosol. Once inside the cytosol, cobinamide interacts with ATP through a cobinamide adenosyl transferase resulting in the release of a triphosphate and an adenosylcobinamide. The latter compound is then phosphorylated through an ATP-dependent cobinamide kinase resulting in the release of ADP, a hydrogen ion and adenosyl-cobinamide phosphate. This last compound then interacts with GTP and a hydrogen ion through a cobinamide-P guanylyltransferase resulting in the release of a pyrophosphate and an adenosylcobinamide-GDP. A dimethylbenzimidazole interacts with a nicotinate D-ribonucleotide through a nicotinate-nucleotide dimethylbenzumidazole phosphoribosyltransferase resulting in the release of a nicotinate, a hydrogen ion and an alpha-ribazole 5' phosphate. The adenosylcobinamide-GDP and the alpha-ribazole 5' phosphate interact together through a cobalamin 5' phosphate synthase resulting in the release of a hydrogen ion, a GMP and Adenosylcobalamin 5'-phosphate. The latter compound then interacts with a water molecule through an adenosylcbalamin 5' phosphate phosphatase resulting in the release of a phosphate and a coenzyme B12. Likewise a cobalamin molecule can interact with ATP through a cobalamin adenosyltransferase resulting in the release of a triphosphate and a coenzyme B12